A KEGG organism pathway
Organism: Chromobacterium phragmitis IIBBL 112-1 (Prokaryotes > Bacteria > Betaproteobacteria > Chromobacterium)
Projected from a reference pathway through KEGG orthologs, so not all of it need apply to this organism.

## Reaction sequence 1
1. Nitrate => Nitrite. Nitrite + Acceptor + H2O <=> Nitrate + Reduced acceptor (R00798, EC 1.7.99.-). Catalysed by nitrate reductase / nitrite oxidoreductase, alpha subunit: DK842_19865; nitrate reductase / nitrite oxidoreductase, beta subunit: narH (DK842_19860); assimilatory nitrate reductase catalytic subunit: DK842_18500; nitrate reductase gamma subunit: narI (DK842_19850).
2. Nitrite => Ammonia. Ammonia + 3 NAD+ + 2 H2O <=> Nitrite + 3 NADH + 3 H+ (R00787, EC 1.7.1.4). Catalysed by nitrite reductase [NAD(P)H] small subunit: nirD (DK842_18495); nitrite reductase [NAD(P)H] large subunit: DK842_18490. Alternatively: Ammonia + 3 NADP+ + 2 H2O <=> Nitrite + 3 NADPH + 3 H+ (R00789, EC 1.7.1.4). Catalysed by nitrite reductase [NAD(P)H] small subunit: nirD; nitrite reductase [NAD(P)H] large subunit: DK842_18490.

## Further reactions
- Nitric oxide => Nitrous oxide. 2 Nitric oxide + 2 Ferrocytochrome c + 2 H+ <=> Nitrous oxide + 2 Ferricytochrome c + H2O (R00294, EC 1.7.2.5). Catalysed by nitric oxide reductase subunit B: DK842_02400.
- Nitrate => Nitrite. Nitrate + Hydroquinone <=> Nitrite + Quinone + H2O (R09497, EC 1.7.5.1). Catalysed by nitrate reductase / nitrite oxidoreductase, alpha subunit: DK842_19865; nitrate reductase / nitrite oxidoreductase, beta subunit: narH; nitrate reductase gamma subunit: narI.

The pathway described above: Nitrogen cycle - Chromobacterium phragmitis IIBBL 112-1
KEGG pathway chri01310
Class: Pathway map

This map is essentially the same as map00910 Nitrogen metabolism, but an emphasis here is how chemical compounds are transformed as a biogeochemical cycle and how different microorganisms are involved in specific transformation processes represented by KEGG module M numbers. They include: nitrogen fixation of converting atmospheric nitrogen to ammonia by diazotrophs, such as Rhizobium and Klebsiella, nitrification or oxidation of ammonia to nitrite and nitrate by denitrifying bacteria, such as Nitrosospira, denitrification or reduction of nitrate ultimately to molecular nitrogen by denitrifying bacteria, such as Pseudomonas, dissimilatory nitrate reduction from nitrate to ammonia by many bacteria including Enterobacteria, and annamox or anaerobic ammonium oxidation for conversion of nitrite and ammonium ion directly to molecular nitrogen by certain Planctomycetota. In the nitrogen cycle, eukaryotes are involved only in the energy-consuming assimilatory nitrate reduction. More details of organism groups responsible for each transformation step can be viewed from Taxonomy mapping.

## Modules complete in this genome
- Assimilatory nitrate reduction, nitrate => ammonia (M00531)
